Reactions with no subsystem in an organism or community that the file does not name
Subsystem of AA6 (Toepfer-Lab/C7-maize-syncom), a genome-scale metabolic model of an organism or community that the file does not name. It holds 24 reactions and 18 genes.

1. Aryl alcohol dehydrogenase (AALDH)
   NADH + Phenylacetaldehyde <-> NAD+ + Phenylethyl alcohol  (cytosol)
   Genes: WP_079216600.1

2. Acyl-CoA dehydrogenase (decanoyl-CoA) (ACOAD4), EC 1.3.99.3
   Decanoyl-CoA (n-C10:0CoA) + NAD+ -> Trans-Dec-2-enoyl-CoA + H+ + NADH  (cytosol)
   Genes: WP_079218538.1

3. Acyl-CoA dehydrogenase (dodecanoyl-CoA) (ACOAD5)
   Dodecanoyl-CoA (n-C12:0CoA) + NAD+ -> Trans-Dodec-2-enoyl-CoA + H+ + NADH  (cytosol)
   Genes: WP_079218538.1

4. Phosphoadenylyl selenate reductase  thioredoxin (ADSELR)
   3'-Phosphoadenylylselenate + Reduced thioredoxin -> 2 H+ + Adenosine 3',5'-bisphosphate + Selenite + Oxidized thioredoxin  (cytosol)
   Genes: WP_050469112.1

5. Arginine deiminase (ARGDI_1)
   L-Arginine + H2O -> L-Citrulline + H+ + Ammonia  (cytosol)
   Genes: WP_079217907.1

6. Dihydromonapterin reductase (DHMPTRx)
   Dihydromonapterin + H+ + NADH -> NAD+ + Tetrahydromonapterin  (cytosol)

7. 1 4 dihydroxy 2 naphthoate octaprenyltransferase (DHNAOT_1)
   1,4-Dihydroxy-2-naphthoate + NAD+ + All-trans-Octaprenyl diphosphate -> 2-Demethylmenaquinone 8 + CO2 + NADH + Diphosphate  (cytosol)

8. FGFT
   N2-Formyl-N1-(5-phospho-D-ribosyl)glycinamide + 2 H+ + 5,6,7,8-Tetrahydrofolate -> N1-(5-Phospho-D-ribosyl)glycinamide + H2O + 5,10-Methenyltetrahydrofolate  (cytosol)
   Genes: WP_079215073.1

9. 2--hydroxyphenylacetate hydroxylase (HPHACA)
   2-Hydroxyphenylacetate + H+ + NADH + O2 -> H2O + Homogentisate + NAD+  (cytosol)

10. 2C-methyl-D-erythritol 2,4 cyclodiphosphate dehydratase (FRDX) (MECDPDH3_syn)
   2-C-methyl-D-erythritol 2,4-cyclodiphosphate + 2 Reduced ferredoxin + H+ -> 2 Oxidized ferredoxin + 1-hydroxy-2-methyl-2-(E)-butenyl 4-diphosphate + H2O  (cytosol)
   Genes: WP_079214499.1

11. Metb1 (rev) (METB2)
   O Acetyl L homoserine + L-Cysteine <-> Acetate + L-Cystathionine + H+  (cytosol)

12. NADH peroxidase (NADHPO), EC 1.11.1.1
   Hydrogen peroxide + H+ + NADH -> 2 H2O + NAD+  (cytosol)
   Genes: WP_079217944.1 and WP_079217945.1

13. NADH oxidase (NOX), EC 1.6.3.1, 1.6.3.3
   H+ + NADH + O2 -> Hydrogen peroxide + NAD+  (cytosol)
   Genes: WP_079217240.1

14. Ornithine cyclodeaminase (ORNCD_1)
   L Ornithine -> H+ + Ammonia + L-Proline  (cytosol)
   Genes: WP_079217666.1

15. Biomass reaction (Growth)
   0.000223 10-Formyltetrahydrofolate [cytosol] + 0.513689 L-Alanine [cytosol] + 0.000223 S-Adenosyl-L-methionine [cytosol] + 0.295792 L-Arginine [cytosol] + 0.241055 L-Asparagine [cytosol] + 0.241055 L-Aspartate [cytosol] + 54.1248 ATP [cytosol] + 0.005205 Calcium [cytosol] + 0.005205 Chloride [cytosol] + 0.000576 CoA [cytosol] + 0.0001 Co2+ [cytosol] + 0.133508 CTP [cytosol] + 0.000709 Copper [cytosol] + 0.09158 L-Cysteine [cytosol] + 0.026166 DATP [cytosol] + 0.027017 DCTP [cytosol] + 0.027017 DGTP [cytosol] + 0.026166 DTTP [cytosol] + 0.000223 FAD [cytosol] + 0.006715 Fe2+ [cytosol] + 0.007808 Iron (Fe3+) [cytosol] + 0.26316 L-Glutamine [cytosol] + 0.26316 L-Glutamate [cytosol] + 0.612638 Glycine [cytosol] + 0.215096 GTP [cytosol] + 48.6015 H2O [cytosol] + 0.094738 L-Histidine [cytosol] + 0.290529 L-Isoleucine [cytosol] + 0.195193 Potassium [cytosol] + 0.019456 KDO(2)-lipid IV(A) [periplasm] + 0.450531 L-Leucine [cytosol] + 0.343161 L-Lysine [cytosol] + 0.153686 L-Methionine [cytosol] + 0.008675 Magnesium [cytosol] + 0.000223 5,10-Methylenetetrahydrofolate [cytosol] + 0.000691 Manganese [cytosol] + 0.0001 Menaquinol 8 [cytosol] + 0.013894 Two disacharide linked murein units, pentapeptide crosslinked tetrapeptide (A2pm->D-ala) (middle of chain) [periplasm] + 0.001831 NAD+ [cytosol] + 0.000447 NADP+ [cytosol] + 0.017868 Phosphatidylethanolamine (dihexadecanoyl, n-C16:0) [cytosol] + 0.045946 Phosphatidylethanolamine (dihexadecanoyl, n-C16:0) [periplasm] + 0.054154 Phosphatidylethanolamine (dihexadec-9enoyl, n-C16:1) [cytosol] + 0.02106 Phosphatidylethanolamine (dihexadec-9enoyl, n-C16:1) [periplasm] + 0.185265 L-Phenylalanine [cytosol] + 0.000223 Protoheme [cytosol] + 0.221055 L-Proline [cytosol] + 0.000223 Pyridoxal 5'-phosphate [cytosol] + 0.000223 Riboflavin C17H20N4O6 [cytosol] + 0.215792 L-Serine [cytosol] + 0.000223 Siroheme [cytosol] + 0.004338 Sulfate [cytosol] + 0.000223 5,6,7,8-Tetrahydrofolate [cytosol] + 0.000223 Thiamine diphosphate [cytosol] + 0.253687 L-Threonine [cytosol] + 0.056843 L-Tryptophan [cytosol] + 0.137896 L-Tyrosine [cytosol] + 0.144104 UTP [cytosol] + 0.423162 L-Valine [cytosol] + 0.000341 Zinc [cytosol] -> 53.95 ADP [cytosol] + 53.95 H+ [cytosol] + 53.9457 Phosphate [cytosol] + 0.773903 Diphosphate [cytosol]

16. PDC
   2-(alpha-Hydroxyethyl)thiamine diphosphate <-> Acetaldehyde + Thiamine diphosphate  (cytosol)

17. Pyruvate acetaldehydetransferase (decarboxylating) (ACLSa_1)
   2 H+ + Pyruvate + Thiamine diphosphate -> 2-(alpha-Hydroxyethyl)thiamine diphosphate + CO2  (cytosol)
   Genes: WP_079219175.1

18. 2-aceto-2-hydroxybutanoate synthase (ACHBS2)
   2-(alpha-Hydroxyethyl)thiamine diphosphate + 2-Oxobutanoate -> (S)-2-Aceto-2-hydroxybutanoate + H+ + Thiamine diphosphate  (cytosol)
   Genes: WP_079219175.1

19. Acetolactate synthase (ACLSb_1)
   2-(alpha-Hydroxyethyl)thiamine diphosphate + Pyruvate -> (S)-2-Acetolactate + H+ + Thiamine diphosphate  (cytosol)
   Genes: WP_079219175.1

20. L-phenylalanine oxidoreductase (decarboxylating) (PHEOR)
   O2 + L-Phenylalanine -> CO2 + H2O + 2 Phenylacetamide  (cytosol)

21. L-threonine deaminase (THRD_L_1)
   L-Threonine -> 2-Oxobutanoate + H+ + Ammonia  (cytosol)
   Genes: WP_079218233.1

22. Urease (UREA_1)
   H2O + Urea -> CO2 + 2 Ammonia  (cytosol)
   Genes: WP_079217509.1 and WP_079217512.1 and WP_079217513.1 and WP_079217514.1

23. Phosphoadenylyl selenate reductase  glutaredoxin (ADSELR2)
   3'-Phosphoadenylylselenate + Glutaredoxin (reduced) -> Glutaredoxin (oxidized) + 2 H+ + Adenosine 3',5'-bisphosphate + Selenite  (cytosol)
   Genes: WP_079217241.1

24. Glutaredoxin reductase (GRXR), EC 1.8.4.2
   Glutaredoxin (oxidized) + 2 Reduced glutathione -> Glutaredoxin (reduced) + Oxidized glutathione  (cytosol)
   Genes: WP_079217241.1 or WP_079218187.1

Genes: WP_079216600.1, WP_079219175.1, WP_079218538.1, WP_050469112.1, WP_079217241.1, WP_079217907.1, WP_079215073.1, WP_079218187.1, WP_079214499.1, WP_079217944.1, WP_079217945.1, WP_079217240.1, WP_079217666.1, WP_079218233.1, WP_079217509.1, WP_079217512.1, WP_079217513.1, WP_079217514.1